# Cardiolipin Biosynthesis CL(i-12:0/18:2(9Z,11Z)/i-21:0/i-22:0) (SMP0049408, PW050316)

Organism: Homo sapiens
Category: Disease

## Summary
Cardiolipin (CL) is an important component of the inner mitochondrial membrane where it constitutes about 20% of the total lipid composition. It is essential for the optimal function of numerous enzymes that are involved in mitochondrial energy metabolism. (Wikipedia) Cardiolipin biosynthesis occurs mainly in the mitochondria, but there also exists an alternative synthesis route for CDP-diacylglycerol that takes place in the endoplasmic reticulum. This second route may supplement this pathway. All membrane-localized enzymes are coloured dark green in the image. First, dihydroxyacetone phosphate (or glycerone phosphate) from glycolysis is used by the cytosolic enzyme glycerol-3-phosphate dehydrogenase [NAD(+)] to synthesize sn-glycerol 3-phosphate. Second, the mitochondrial outer membrane enzyme glycerol-3-phosphate acyltransferase esterifies an acyl-group to the sn-1 position of sn-glycerol 3-phosphate to form 1-acyl-sn-glycerol 3-phosphate (lysophosphatidic acid or LPA). Third, the enzyme 1-acyl-sn-glycerol-3-phosphate acyltransferase converts LPA into phosphatidic acid (PA or 1,2-diacyl-sn-glycerol 3-phosphate) by esterifying an acyl-group to the sn-2 position of the glycerol backbone. PA is then transferred to the inner mitochondrial membrane to continue cardiolipin synthesis. Fourth, magnesium-dependent phosphatidate cytidylyltransferase catalyzes the conversion of PA into CDP-diacylglycerol. Fifth, CDP-diacylglycerol--glycerol-3-phosphate 3-phosphatidyltransferase synthesizes phosphatidylglycerophosphate (PGP). Sixth, phosphatidylglycerophosphatase and protein-tyrosine phosphatase dephosphorylates PGP to form phosphatidylglycerol (PG). Last, cardiolipin synthase catalyzes the synthesis of cardiolipin by transferring a phosphatidyl group from a second CDP-diacylglycerol to PG. It requires a divalent metal cation cofactor. Newly synthesized cardiolipins undergo remodeling, a process carried out by the enzyme tafazzin. A mutated tafazzin gene disrupts this post-synthetic remodeling and causes Barth syndrome (BTHS), an X-linked human disease (PMID: 16973164). BTHS patients seem to lack acyl specificity and consequently, many potential cardiolipin species can exist (PMID: 16226238).

## Proteins
Phosphatidate cytidylyltransferase 2 (CDS2, O95674); Cardiolipin synthase (CRLS1, Q9UJA2); CDP-diacylglycerol--glycerol-3-phosphate 3-phosphatidyltransferase, mitochondrial (PGS1, Q32NB8); Glycerol-3-phosphate acyltransferase 1, mitochondrial (GPAM, Q9HCL2); Glycerol-3-phosphate dehydrogenase [NAD(+)], cytoplasmic (GPD1, P21695); Phosphatidylglycerophosphatase and protein-tyrosine phosphatase 1 (PTPMT1, Q8WUK0); 1-acyl-sn-glycerol-3-phosphate acyltransferase epsilon (AGPAT5, Q9NUQ2)

## Metabolites
(9Z,11Z)-Octadecadienoyl-CoA; CDP-DG(i-12:0/18:2(9Z,11Z)); CDP-DG(i-21:0/i-22:0); CL(i-12:0/18:2(9Z,11Z)/i-21:0/i-22:0); Coenzyme A; Cytidine monophosphate; Cytidine triphosphate; Dihydroxyacetone phosphate; Glycerol 3-phosphate; Hydrogen Ion; Isododecanoyl-CoA; LPA(i-12:0/0:0); NAD; NADH; PA(i-12:0/18:2(9Z,11Z)); PG(i-12:0/18:2(9Z,11Z)); PGP(i-12:0/18:2(9Z,11Z)); Phosphate; Pyrophosphate; Water

## Steps
1. NADH + Dihydroxyacetone phosphate + Hydrogen Ion => NAD + Glycerol 3-phosphate; catalysed by Glycerol-3-phosphate dehydrogenase [NAD(+)], cytoplasmic (GPD1)
2. Isododecanoyl-CoA + Glycerol 3-phosphate => Coenzyme A + LPA(i-12:0/0:0); catalysed by Glycerol-3-phosphate acyltransferase 1, mitochondrial (GPAM)
3. LPA(i-12:0/0:0) + (9Z,11Z)-Octadecadienoyl-CoA => Coenzyme A + PA(i-12:0/18:2(9Z,11Z)); catalysed by 1-acyl-sn-glycerol-3-phosphate acyltransferase epsilon (AGPAT5)
4. Cytidine triphosphate + PA(i-12:0/18:2(9Z,11Z)) => CDP-DG(i-12:0/18:2(9Z,11Z)) + Pyrophosphate; catalysed by Phosphatidate cytidylyltransferase 2 (CDS2); EC 2.7.7.41
5. CDP-DG(i-12:0/18:2(9Z,11Z)) + Glycerol 3-phosphate => Cytidine monophosphate + PGP(i-12:0/18:2(9Z,11Z)); catalysed by CDP-diacylglycerol--glycerol-3-phosphate 3-phosphatidyltransferase, mitochondrial (PGS1); EC 2.7.8.5
6. PGP(i-12:0/18:2(9Z,11Z)) + Water => PG(i-12:0/18:2(9Z,11Z)) + Phosphate; catalysed by Phosphatidylglycerophosphatase and protein-tyrosine phosphatase 1 (PTPMT1)
7. CDP-DG(i-21:0/i-22:0) + PG(i-12:0/18:2(9Z,11Z)) => Cytidine monophosphate + CL(i-12:0/18:2(9Z,11Z)/i-21:0/i-22:0); catalysed by Cardiolipin synthase (CRLS1)

## Linked pathways
Glycolysis via Dihydroxyacetone phosphate

## References
PMID 16678169, PMID 21173190, PMID 22409430, PMID 18238778, PMID 16460752, PMID 24549054, PMID 7772607, PMID 14702039, PMID 17974005